One subsystem of 1752-0509-4-140-s5 (pvilaca/metabolicmodels), a genome-scale metabolic model of Mus musculus: 12 reactions and 17 genes.

- H2O + Se-Adenosylselenohomocysteine => Adenosine + Selenohomocysteine in the cytosol. Se-Adenosylselenohomocysteine hydrolase (EC 3.3.1.1), encoded by (Ahcyl2) or (Ahcy) or (Ahcyl1) or (Ahcyl1).
- Selenohomocysteine + ser-L(c) => H2O + Selenocystathionine in the cytosol. Selanocystathionine beta-synthase (EC 4.2.1.22), encoded by Cbs.
- H2O + Selenocystathionine => 2-Oxobutanoate + Ammonium + Selenocysteine in the cytosol. Selanocystathionine g-lyase (EC 4.4.1.1), encoded by (Cth) or (Cth).
- Dithiothreitol + Selenocysteine => ala-L(c) + Oxidized dithiothreitol + H+ + Selenide in the cytosol. Selenocysteine lyase, encoded by Scly.
- ATP C10H12N5O13P3 + H2O + Selenide => AMP C10H12N5O7P + Phosphate + Selenophosphate in the cytosol. Selenophosphate synthase (EC 2.7.9.3), encoded by (Sephs1) or (Sephs2).
- Pyridoxine 5'-phosphate + Selenocysteine => ala-L(c) + H+ + Pyridoxal 5'-phosphate + Selenide in the cytosol. Selenocysteine lyase, encoded by Scly.
- Se-Adenosylselenohomocysteine [cytosol] <=> Se-Adenosylselenohomocysteine [nucleus]. Se-adenosyl-seleno-L-homocysteine nuclear transport, no gene assigned.
- ATP C10H12N5O13P3 + H+ + Selenate => Adenylylselenate + Diphosphate in the cytosol. Selenate adenylyltransferase (EC 2.7.7.4), encoded by (Papss1) or (Papss2).
- Adenylylselenate + ATP C10H12N5O13P3 => 3'-Phosphoadenylylselenate + ADP C10H12N5O10P2 + H+ in the cytosol. Adenylyl-selenate kinase (EC 2.7.1.25), encoded by (Papss1) or (Papss2).
- ATP C10H12N5O13P3 + H2O + Selenomethionine => Phosphate + Diphosphate + Se-Adenosylselenomethionine in the cytosol. Selenomethionine adenosyltransferase (EC 2.5.1.6), encoded by (Mat1a) or (Mat2b and Mat2a) or (Mat2b and Mat2a).
- Se-Adenosylselenomethionine [cytosol] <=> Se-Adenosylselenomethionine [nucleus]. Se-adenosyl-seleno-L-methionine nuclear transport, no gene assigned.
- DNA + Se-Adenosylselenomethionine => DNA 5-methylcytosine + H+ + Se-Adenosylselenohomocysteine in the nucleus. DNA (cytosine-5-)-methyltransferase, nucleus, encoded by (Trdmt1) or (Dnmt3a) or (Trdmt1) or (Trdmt1) or (Dnmt3a) or (Dnmt3b) or (Trdmt1) or (Dnmt3b) or (Dnmt3b) or (Dnmt3a) or (Dnmt1) or (Trdmt1) or (Dnmt3b) or (Dnmt3a) or (Trdmt1).

Genes: Papss1, Papss2, Trdmt1, Dnmt3a, Dnmt3b, Dnmt1, Ahcyl2, Ahcy, Ahcyl1, Scly, Cth, Cbs, Mat1a, Mat2b, Mat2a, Sephs1, Sephs2

Subsystem: Selenoamino acid metabolism